One subsystem of EMBL GEMs Vibrio genomosp F10 str ZF 129, a genome-scale metabolic model of Vibrio genomosp F10 str ZF 129: 3 reactions and 4 genes.
The model file names no subsystems; reactions are grouped by the subsystem or pathway that their identifiers have in BiGG, VMH, KEGG or MetaCyc, so a group may be only a fragment of its pathway.

reaction | equation | compartment | EC | gene rule | PMID
Alcohol dehydrogenase  glycerol  NADP | D-Glyceraldehyde + H+ + Nicotinamide adenine dinucleotide phosphate - reduced => Glycerol + Nicotinamide adenine dinucleotide phosphate | cytosol | 1.1.1.72 | WP_017040251.1 | -
Dihydroxyacetone kinase | ATP + Dihydroxyacetone => ADP + Dihydroxyacetone phosphate + H+ | cytosol | 2.7.1.29 | WP_017034515.1 | -
D-Glyceraldehyde dehydrogenase | D-Glyceraldehyde + H2O + Nicotinamide adenine dinucleotide => (R)-Glycerate + 2 H+ + Nicotinamide adenine dinucleotide - reduced | cytosol | 1.2.1.3 | WP_017036250.1 or WP_083188656.1 | -

Subsystem: Glycerolipid metabolism